Cardiolipin Biosynthesis CL(a-13:0/a-15:0/a-15:0/a-13:0)[rac] (SMP0359676)

Organism: Homo sapiens
Category: Metabolite Pathway / Metabolic

Summary
Cardiolipin (CL) is an important component of the inner mitochondrial membrane where it constitutes about 20% of the total lipid composition. It is essential for the optimal function of numerous enzymes that are involved in mitochondrial energy metabolism (Wikipedia). Cardiolipin biosynthesis occurs mainly in the mitochondria, but there also exists an alternative synthesis route for CDP-diacylglycerol that takes place in the endoplasmic reticulum. This second route may supplement this pathway. All membrane-localized enzymes are coloured dark green in the image. First, dihydroxyacetone phosphate (or glycerone phosphate) from glycolysis is used by the cytosolic enzyme glycerol-3-phosphate dehydrogenase [NAD(+)] to synthesize sn-glycerol 3-phosphate. Second, the mitochondrial outer membrane enzyme glycerol-3-phosphate acyltransferase esterifies an acyl-group to the sn-1 position of sn-glycerol 3-phosphate to form 1-acyl-sn-glycerol 3-phosphate (lysophosphatidic acid or LPA). Third, the enzyme 1-acyl-sn-glycerol-3-phosphate acyltransferase converts LPA into phosphatidic acid (PA or 1,2-diacyl-sn-glycerol 3-phosphate) by esterifying an acyl-group to the sn-2 position of the glycerol backbone. PA is then transferred to the inner mitochondrial membrane to continue cardiolipin synthesis. Fourth, magnesium-dependent phosphatidate cytidylyltransferase catalyzes the conversion of PA into CDP-diacylglycerol. Fifth, CDP-diacylglycerol--glycerol-3-phosphate 3-phosphatidyltransferase synthesizes phosphatidylglycerophosphate (PGP). Sixth, phosphatidylglycerophosphatase and protein-tyrosine phosphatase dephosphorylates PGP to form phosphatidylglycerol (PG). Last, cardiolipin synthase catalyzes the synthesis of cardiolipin by transferring a phosphatidyl group from a second CDP-diacylglycerol to PG. It requires a divalent metal cation cofactor.

Reactions among these elements
1. Dihydroxyacetone phosphate + NADH => Glycerol 3-phosphate + NAD; catalysed by Glycerol-3-phosphate dehydrogenase [NAD(+)], cytoplasmic (GPD1)
2. Anteisotridecanoyl-CoA + Glycerol 3-phosphate => Coenzyme A + LysoPA(a-13:0/0:0); catalysed by Glycerol-3-phosphate acyltransferase (GPAM)
3. LysoPA(a-13:0/0:0) + Anteisopentadecanoyl-CoA => PA(a-13:0/a-15:0) + Coenzyme A; catalysed by 1-Acyl-sn-glycerol-3-phosphate acyltransferase epsilon (AGPAT5)
4. Cytidine triphosphate + PA(a-13:0/a-15:0) => Pyrophosphate + CDP-DG(a-13:0/a-15:0); catalysed by Phosphatidate cytidylyltransferase 2 (CDS2)
5. CDP-DG(a-13:0/a-15:0) + Glycerol 3-phosphate => PGP(a-13:0/a-15:0) + Cytidine monophosphate; catalysed by CDP-diacylglycerol--glycerol-3-phosphate 3-phosphatidyltransferase, mitochondrial (PGS1)

Proteins
Glycerol-3-phosphate dehydrogenase [NAD(+)], cytoplasmic (GPD1, P21695); 1-Acyl-sn-glycerol-3-phosphate acyltransferase epsilon (AGPAT5, Q9NUQ2); Phosphatidate cytidylyltransferase 2 (CDS2, O95674); CDP-diacylglycerol--glycerol-3-phosphate 3-phosphatidyltransferase, mitochondrial (PGS1, Q32NB8); Phosphatidylglycerophosphatase and protein-tyrosine phosphatase 1 (PTPMT1, Q8WUK0); Cardiolipin synthase (CRLS1, Q9UJA2); Glycerol-3-phosphate acyltransferase

Genes in the diagram
GPAM

Metabolites
Anteisopentadecanoyl-CoA; Anteisotridecanoyl-CoA; CDP-DG(a-13:0/a-15:0); CDP-DG(a-15:0/a-13:0); Coenzyme A; Cytidine monophosphate; Cytidine triphosphate; Dihydroxyacetone phosphate; Glycerol 3-phosphate; Hydrogen Ion; LysoPA(a-13:0/0:0); NAD; NADH; PA(a-13:0/a-15:0); PG(16:0/16:0); PGP(a-13:0/a-15:0); Phosphate; Pyrophosphate; Water

References
PMID 16678169, PMID 21173190, PMID 22409430, PMID 18238778, PMID 16460752, PMID 24549054, PMID 7772607, PMID 14702039, PMID 17974005